filtered-Reactions.tbl (DriesClose/Validation-PaRMMoSaHN): 4-nitrophenol degradation I
Organism: an organism or community that the file does not name
4 reactions and 1 gene.

1. 4-Hydroxymuconic-semialdehyde:NAD+ oxidoreductase, EC 1.2.1.61
   H2O + NAD + 4-Hydroxymuconic semialdehyde → 2 H+ + NADH + Maleylacetate  (cytosol)
   Genes: OCPOBL_13455
   KEGG R05236; MetaNetX MNXR109412

2. 3-oxoadipate:NAD+ oxidoreductase, EC 1.3.1.32
   H+ + NADH + Maleylacetate → NAD + 3-Oxoadipate  (cytosol)
   Genes: OCPOBL_13455
   KEGG R02988; MetaNetX MNXR107871

3. 3-oxoadipate:NADP+ oxidoreductase, EC 1.3.1.32
   H+ + NADPH + Maleylacetate → NADP + 3-Oxoadipate  (cytosol)
   Genes: OCPOBL_13455
   KEGG R02989; MetaNetX MNXR107872

4. maleylacetate reductase, EC 1.3.1.32
   H+ + NADH + 5-Methylmaleylacetate → NAD + 2-Methyl-3-oxoadipate  (cytosol)
   Genes: OCPOBL_13455